AGORA2 Pseudomonas stutzeri XLDN R, a genome-scale metabolic model of Pseudomonas stutzeri XLDN R: subsystems with one or two reactions
Reactions are grouped by the subsystem they have in other AGORA2 strains.

Carbon fixation pathways in prokaryotes
- 3-hydroxypropanoyl-CoA(4-) <-> H2O + acryloyl-CoA(4-) in the cytoplasm. 3-Hydroxypropionyl-CoA hydro-lyase, encoded by A598_RS0117750 or A598_RS0107475 or A598_RS0116375.

Aminobenzoate degradation
- Benzamide + H2O -> benzoate + Ammonium in the cytoplasm. Acylamide aminohydrolase (EC 3.5.1.4), encoded by A598_RS0121285 or A598_RS0106295.

Transport, extracellular
- Benzamide [extracellular] <-> Benzamide [periplasm]. Benzamide diffusion extracellular to periplasm, no gene assigned.
- H+ + NADH + 2 Nitric oxide -> H2O + Nitrous oxide + NAD+ in the cytoplasm. NADH:flavorubredoxin oxidoreductase (EC 1.7.1.14), encoded by A598_RS0104755 or A598_RS0104750.

Nucleotide sugar metabolism
- dTTP + D-Glucose 1-phosphate + H+ -> dTDP-glucose(2-) + Diphosphate in the cytoplasm. Glucose-1-Phosphate Thymidylyltransferase (EC 2.7.7.24), encoded by A598_RS0117605.
- dTDP-glucose(2-) -> dTDP-4-dehydro-6-deoxy-alpha-D-glucose(2-) + H2O in the cytoplasm. DTDPglucose 4, 6-Dehydratase (EC 4.2.1.46), encoded by A598_RS0117610.

Galactose metabolism
- D-Glucose 1-phosphate + H+ + UTP <-> Diphosphate + UDPglucose in the cytoplasm. UTP-Glucose-1-Phosphate Uridylyltransferase (EC 2.7.7.9), encoded by A598_RS0120955.
- UDPglucose <-> UDP-D-galactose(2-) in the cytoplasm. UDPglucose 4-Epimerase (EC 5.1.3.2), encoded by A598_RS0116235 or A598_RS0113635 or A598_RS0108790 or A598_RS0122310.

tRNA Charging
- L-Glutamyl-tRNA(Glu) + H+ + NADPH -> L-Glutamate 1-semialdehyde + NADP+ + tRNA (Glu) in the cytoplasm. glutamyl-tRNA reductase (EC 1.2.1.70), encoded by A598_RS0118380.
- ATP + L-glutamate + tRNA (Glu) -> AMP + L-Glutamyl-tRNA(Glu) + Diphosphate in the cytoplasm. Glutamyl-tRNA synthetase (EC 6.1.1.17), encoded by A598_RS0120045.

Miscellaneous
- CO2 + H2O <-> H+ + Bicarbonate in the cytoplasm. Carboxylic Acid Dissociation (EC 4.2.1.1), encoded by A598_RS0109325 or A598_RS0114390 or A598_RS0117075.

Biosynthesis of siderophore group nonribosomal peptides
- H2O + Isochorismate -> 2,3-Dihydro-2,3-dihydroxybenzoate + Pyruvate in the cytoplasm. isochorismatase (EC 3.3.2.1), encoded by A598_RS0109970 or A598_RS0121225 or A598_RS0114740.

Squalene and cholesterol synthesis
- Isopentenyl diphosphate <-> Dimethylallyl diphosphate in the cytoplasm. Isopentenyl-Diphosphate D-Isomerase (EC 5.3.3.2), encoded by A598_RS0113435.

Oxidative phosphorylation
- H2O + Diphosphate -> H+ + 2 phosphate in the cytoplasm. Inorganic Diphosphatase (EC 3.6.1.1), encoded by A598_RS0117965.

Lipoate metabolism
- ATP + Lipoate <-> lipoyl-AMP(1-) + Diphosphate in the cytoplasm. RE1944 (EC 2.3.1.65), encoded by A598_RS0101260.

Selenoamino acid metabolism
- ATP + H2O + Selenide -> AMP + phosphate + Selenophosphate in the cytoplasm. Selenophosphate Synthase (EC 2.7.9.3), encoded by A598_RS0111925.